Pathway: Riboflavin metabolism - Yersinia pseudotuberculosis PA3606
KEGG pathway ypf00740
Organism: Yersinia pseudotuberculosis PA3606 (Prokaryotes > Bacteria > Enterobacteria > Yersinia)
Projected from a reference pathway through KEGG orthologs, so not all of it need apply to this organism.
Class: Metabolism > Metabolism of cofactors and vitamins

## Riboflavin biosynthesis, plants and bacteria, GTP => riboflavin/FMN/FAD (module M00125, complete in this genome)
(1) GTP => 2,5-Diamino-6-(5-phospho-D-ribosylamino)pyrimidin-4(3H)-one. GTP + 4 H2O <=> Formate + 2,5-Diamino-6-(5-phospho-D-ribosylamino)pyrimidin-4(3H)-one + 2 Orthophosphate (R00425, EC 3.5.4.25). Catalysed by GTP cyclohydrolase II: ribA (BZ19_1501).
(2) 2,5-Diamino-6-(5-phospho-D-ribosylamino)pyrimidin-4(3H)-one => 5-Amino-6-(5'-phosphoribosylamino)uracil. 2,5-Diamino-6-(5-phospho-D-ribosylamino)pyrimidin-4(3H)-one + H2O <=> 5-Amino-6-(5'-phosphoribosylamino)uracil + Ammonia (R03459, EC 3.5.4.26). Catalysed by diaminohydroxyphosphoribosylaminopyrimidine deaminase / 5-amino-6-(5-phosphoribosylamino)uracil reductase: ribD (BZ19_292).
(3) 5-Amino-6-(5'-phosphoribosylamino)uracil => 5-Amino-6-(5'-phospho-D-ribitylamino)uracil. 5-Amino-6-(5'-phospho-D-ribitylamino)uracil + NADP+ <=> 5-Amino-6-(5'-phosphoribosylamino)uracil + NADPH + H+ (R03458, EC 1.1.1.193). Catalysed by diaminohydroxyphosphoribosylaminopyrimidine deaminase / 5-amino-6-(5-phosphoribosylamino)uracil reductase: ribD.
(4) 5-Amino-6-(5'-phospho-D-ribitylamino)uracil => 5-Amino-6-(1-D-ribitylamino)uracil. 5-Amino-6-(5'-phospho-D-ribitylamino)uracil + H2O <=> 5-Amino-6-(1-D-ribitylamino)uracil + Orthophosphate (R07280, EC 3.1.3.104). Catalysed by FMN hydrolase / 5-amino-6-(5-phospho-D-ribitylamino)uracil phosphatase: BZ19_3654.
(5) New starting compound: D-Ribulose 5-phosphate => L-3,4-Dihydroxybutan-2-one 4-phosphate. D-Ribulose 5-phosphate <=> L-3,4-Dihydroxybutan-2-one 4-phosphate + Formate (R07281, EC 4.1.99.12). Catalysed by 3,4-dihydroxy 2-butanone 4-phosphate synthase: ribB (BZ19_2816).
(6) 5-Amino-6-(1-D-ribitylamino)uracil + L-3,4-Dihydroxybutan-2-one 4-phosphate => 6,7-Dimethyl-8-(D-ribityl)lumazine. 5-Amino-6-(1-D-ribitylamino)uracil + L-3,4-Dihydroxybutan-2-one 4-phosphate <=> 6,7-Dimethyl-8-(D-ribityl)lumazine + 2 H2O + Orthophosphate (R04457, EC 2.5.1.78). Catalysed by 6,7-dimethyl-8-ribityllumazine synthase: ribH (BZ19_293).
(7) 6,7-Dimethyl-8-(D-ribityl)lumazine => Riboflavin. 2 6,7-Dimethyl-8-(D-ribityl)lumazine <=> Riboflavin + 5-Amino-6-(1-D-ribitylamino)uracil (R00066, EC 2.5.1.9). Catalysed by riboflavin synthase: ribE (BZ19_1667).
(8) Riboflavin => FMN. ATP + Riboflavin <=> ADP + FMN (R00549, EC 2.7.1.26). Catalysed by riboflavin kinase / FMN adenylyltransferase: ribF (BZ19_4120).
(9) FMN => FAD. ATP + FMN <=> Diphosphate + FAD (R00161, EC 2.7.7.2). Catalysed by riboflavin kinase / FMN adenylyltransferase: ribF.

## Further reactions
- FMN => Riboflavin. FMN + H2O <=> Riboflavin + Orthophosphate (R00548, EC 3.1.3.102, 3.1.3.2). Catalysed by 4-phytase / acid phosphatase: appA (BZ19_1789); FMN hydrolase / 5-amino-6-(5-phospho-D-ribitylamino)uracil phosphatase: BZ19_3654.
- Riboflavin => Reduced riboflavin. Reduced riboflavin + NADP+ <=> Riboflavin + NADPH + H+ (R05707, EC 1.5.1.41). Catalysed by NAD(P)H-flavin reductase: BZ19_3725.
- FMN => Reduced FMN. Reduced FMN + NAD+ <=> FMN + NADH + H+ (R05705, EC 1.5.1.36, 1.5.1.41). Catalysed by flavin reductase (NADH): hpaC (BZ19_1073); NAD(P)H-flavin reductase: BZ19_3725.
- Dimethylallyl phosphate + Reduced FMN => Prenylated FMNH2. Dimethylallyl phosphate + Reduced FMN <=> Prenylated FMNH2 + Orthophosphate (R11225, EC 2.5.1.129). Catalysed by flavin prenyltransferase: BZ19_1971.
- FMN => Reduced FMN. Reduced FMN + NADP+ <=> FMN + NADPH + H+ (R05706, EC 1.5.1.38). Catalysed by FMN reductase: ssuE (BZ19_3071).
- Riboflavin => Reduced riboflavin. Reduced riboflavin + NAD+ <=> Riboflavin + NADH + H+ (R09750, EC 1.5.1.36, 1.5.1.41). Catalysed by flavin reductase (NADH): hpaC; NAD(P)H-flavin reductase: BZ19_3725.
- FAD => FADH2. FADH2 + NAD+ <=> FAD + NADH + H+ (R09748, EC 1.5.1.36). Catalysed by flavin reductase (NADH): hpaC.
- Dimethylallyl diphosphate => Dimethylallyl phosphate. Dimethylallyl diphosphate + H2O <=> Dimethylallyl phosphate + Orthophosphate (R12896, EC 3.6.1.-). Catalysed by ADP-ribose diphosphatase: BZ19_2810; phosphatase NudJ: nudJ (BZ19_1798).

## Modules complete in this genome
- Riboflavin biosynthesis, plants and bacteria, GTP => riboflavin/FMN/FAD (M00125)
